1809.26 (emmamglass/ProbioticsAndWomensHealth): Glycerophospholipid metabolism
Organism: Mycobacterium ulcerans
29 reactions and 32 genes.
The model file names no subsystems; reactions are grouped by the subsystem or pathway that their identifiers have in BiGG, VMH, KEGG or MetaCyc, so a group may be only a fragment of its pathway.
Gene identifiers with a prefix, such as mmae:MMARE11_37060, appear to be sequence matches in KEGG and can belong to other species.

1. Phosphatidylglycerol cholinephosphohydrolase (rxn06079_c), EC 3.1.4.3
   Phosphatidylglycerol + H2O <-> H+ + Glycerol-3-phosphate + 1,2-Diacyl-sn-glycerol  (cytosol)
   Genes: mmae:MMARE11_37060 or mmi:MMAR_3566 or mmi:MMAR_1485 or mli:MULP_03907 or mmi:MMAR_0284

2. CDPdiacylglycerol:sn-glycerol-3-phosphate 3-phosphatidyltransferase (rxn06045_c), EC 2.7.8.5
   Glycerol-3-phosphate + CDP-diacylglycerol <-> Phosphatidylglycerophosphate + CMP + H+  (cytosol)
   Genes: mli:MULP_03063 or mmi:MMAR_1969

3. RXN-6841 (rxn28327_c), EC 1.1.5.3, 1.1.99.5
   FAD + Glycerol-3-phosphate <-> Glycerone-phosphate + FADH2  (cytosol)
   Genes: mul:MUL_2667 or mul:MUL_1300

4. 1.1.1.8-RXN (rxn37873_c), EC 1.1.1.94
   NAD + Glycerol-3-phosphate <-> NADH + H+ + Glycerone-phosphate  (cytosol)
   Genes: mli:MULP_00944 or mul:MUL_1975

5. Glycerol-3-Phosphate Dehydrogenase (Nad(P)+)-(Nadp) (rxn31786_c), EC 1.1.1.94
   NADP + Glycerol-3-phosphate <-> NADPH + H+ + Glycerone-phosphate  (cytosol)
   Genes: mli:MULP_00944 or mul:MUL_1975

6. Phosphatidylethanolamine Ethanolaminephosphohydrolase (rxn06087_c), EC 3.1.4.3
   Phosphatidylethanolamine + H2O <-> Phosphoethanolamine + H+ + 1,2-Diacyl-sn-glycerol  (cytosol)
   Genes: mmae:MMARE11_37060 or mmi:MMAR_3566 or mmi:MMAR_1485 or mli:MULP_03907 or mmi:MMAR_0284

7. Ethanolamine-Phosphate Phosphate-Lyase (Deaminating; Acetaldehyde-Forming) (rxn00538_c), EC 4.2.3.2
   Phosphoethanolamine + H2O -> Phosphate + NH3 + Acetaldehyde  (cytosol)
   Genes: thin:CRN91_00395

8. Phosphoethanolamine N-methyltransferase (rxn32327_c), EC 2.1.1.103
   S-Adenosyl-L-methionine + Phosphoethanolamine <-> S-Adenosyl-homocysteine + H+ + N-Methylethanolamine phosphate  (cytosol)
   Genes: pbor:BSF38_02385

9. S-Adenosyl-L-Methionine:Phosphodimethylethanolamine N-Methyltransferase (rxn31984_c), EC 2.1.1.103
   Phosphocholine + S-Adenosyl-homocysteine + H+ -> S-Adenosyl-L-methionine + Phosphodimethylethanolamine  (cytosol)
   Genes: pbor:BSF38_02385

10. S-Adenosyl-L-Methionine:Methylethanolamine Phosphate N-Methyltransferase (rxn32490_c), EC 2.1.1.103
   N-Methylethanolamine phosphate + S-Adenosyl-L-methionine -> Phosphodimethylethanolamine + S-Adenosyl-homocysteine + H+  (cytosol)
   Genes: pbor:BSF38_02385

11. S-Adenosyl-L-methionine:phosphatidylethanolamine N-methyltransferase (rxn06091_c), EC 2.1.1.17
   S-Adenosyl-L-methionine + Phosphatidylethanolamine <-> Phosphatidyl-N-methylethanolamine + S-Adenosyl-homocysteine + H+  (cytosol)
   Genes: chri:DK842_09400

12. S-Adenosyl-L-Methionine:Phosphatidyl-N-Dimethylethanolamine N-Methyltransferase (rxn32753_c), EC 2.1.1.71
   Phosphatidyl-N-dimethylethanolamine + S-Adenosyl-L-methionine <-> S-Adenosyl-homocysteine + H+ + Lecithin  (cytosol)
   Genes: chri:DK842_09400

13. Phosphatidyl-N-Methylethanolamine N-Methyltransferase (rxn33063_c), EC 2.1.1.71
   S-Adenosyl-L-methionine + Phosphatidyl-N-methylethanolamine <-> S-Adenosyl-homocysteine + H+ + Phosphatidyl-N-dimethylethanolamine  (cytosol)
   Genes: chri:DK842_09400

14. Phosphatidylcholine phosphatidohydrolase (rxn05963_c), EC 3.1.4.4
   Lecithin + H2O <-> H+ + Choline + 1,2-diacyl-sn-glycerol 3-phosphate  (cytosol)
   Genes: eba:ebA6946

15. CDPdiacylglycerol phosphatidylhydrolase (rxn06041_c), EC 3.6.1.26
   H2O + CDP-diacylglycerol <-> 1,2-diacyl-sn-glycerol 3-phosphate + CMP + 2 H+  (cytosol)
   Genes: mmi:MMAR_3445

16. CTP:phosphatidate cytidyltransferase (rxn06043_c), EC 2.7.7.41
   CTP + 1,2-diacyl-sn-glycerol 3-phosphate <-> PPi + CDP-diacylglycerol  (cytosol)
   Genes: mul:MUL_2076

17. Cdp-Diacylglycerol:Phosphatidylglycerol 3-Phosphatidyltransferase (rxn06081_c), EC 2.7.8.-
   CDP-diacylglycerol + Phosphatidylglycerol <-> Cardiolipin + CMP + H+  (cytosol)
   Genes: mli:MULP_02447

18. cardiolipin synthase (rxn07267_c), EC 2.7.8.-
   2 Phosphatidylglycerol <-> Cardiolipin + Glycerol  (cytosol)
   Genes: caba:SBC2_45820 or xph:XppCFBP6546_13635

19. Phosphatidylethanolamine phosphatidohydrolase (rxn06086_c), EC 3.1.4.4
   H2O + Phosphatidylethanolamine <-> H+ + Aminoethanol + 1,2-diacyl-sn-glycerol 3-phosphate  (cytosol)
   Genes: eba:ebA6946

20. Ethanolamine Ammonia-Lyase (Acetaldehyde-Forming) (rxn00539_c), EC 4.3.1.7
   Aminoethanol -> NH3 + Acetaldehyde  (cytosol)
   Genes: mmi:MMAR_0664 or mul:MUL_0109

21. Phosphatidylcholine 2-acylhydrolase (rxn15169_c), EC 3.1.1.4
   H2O + Lecithin <-> H+ + 2-Lysolecithin + Fatty acid  (cytosol)
   Genes: axe:P40_13605

22. 2-Lysophosphatidylcholine Acylhydrolase (rxn15666_c), EC 3.1.1.5
   2-Lysolecithin + H2O <-> Carboxylic acid + H+ + Glycerophosphocholine  (cytosol)
   Genes: rhg:EXZ61_03770 or dal:Dalk_2094 or aym:YM304_37040

23. L-2-Lysophosphatidylethanolamine aldehydohydrolase (rxn02450_c), EC 3.1.1.5
   L-1-Lysophosphatidylethanolamine + H2O <-> Carboxylic acid + H+ + Glycerophosphoethanolamine  (cytosol)
   Genes: rhg:EXZ61_03770 or dal:Dalk_2094 or aym:YM304_37040

24. 1-Acyl-sn-glycero-3-phosphoethanolamine aldehydohydrolase (rxn06375_c), EC 3.1.1.5
   L-2-Lysophosphatidylethanolamine + H2O <-> Carboxylic acid + H+ + Glycerophosphoethanolamine  (cytosol)
   Genes: rhg:EXZ61_03770 or dal:Dalk_2094 or aym:YM304_37040

25. Phosphatidylethanolamine 2-acylhydrolase (rxn06088_c), EC 3.1.1.4
   H2O + Phosphatidylethanolamine <-> L-2-Lysophosphatidylethanolamine + Carboxylic acid + H+  (cytosol)
   Genes: axe:P40_13605

26. Glycerophosphodiester phosphodiesterase (Glycerophosphoethanolamine) (rxn29959_c), EC 3.1.4.2, 3.1.4.46
   Glycerophosphoethanolamine + H2O -> Glycerol-3-phosphate + Aminoethanol + H+  (cytosol)
   Genes: dva:DAD186_20950 or mli:MULP_04330 or mmi:MMAR_0494 or mmae:MMARE11_52150

27. Sn-Glycero-3-Phosphocholine Glycerophosphohydrolase (rxn33398_c), EC 3.1.4.2, 3.1.4.46
   Glycerophosphocholine + H2O -> Choline + H+ + Glycerol-3-phosphate  (cytosol)
   Genes: dva:DAD186_20950 or mli:MULP_04330 or mmi:MMAR_0494 or mmae:MMARE11_52150

28. 2-Acyl-sn-glycero-3-phosphocholine acylhydrolase (rxn15365_c), EC 3.1.1.5
   3-Lysolecithin + H2O <-> H+ + Glycerophosphocholine + Fatty acid  (cytosol)
   Genes: rhg:EXZ61_03770 or dal:Dalk_2094 or aym:YM304_37040

29. Phsophatidyl-L-serine carboxy-lyase (rxn06090_c), EC 4.1.1.65
   H+ + ps_BS <-> CO2 + Phosphatidylethanolamine  (cytosol)
   Genes: mul:MUL_1386 or tpar:AV541_04870